Pathway: Folate transport and metabolism - Burkholderia humptydooensis 2002721687
KEGG pathway bul04981
Organism: Burkholderia humptydooensis 2002721687 (Prokaryotes > Bacteria > Betaproteobacteria > Burkholderia)
The steps and any description are KEGG's general ones. This genome's genes are matched to them by orthology.
Class: Organismal Systems > Digestive system

[Genes]
  BW21_3631: 5-formyltetrahydrofolate cyclo-ligase [K01934; EC 6.3.3.2]
  BW21_1293: dihydrofolate reductase family protein [K00287; EC 1.5.1.3]
  glyA2 (BW21_5058): serine hydroxymethyltransferase 2 [K00600; EC 2.1.2.1]
  BW21_942: beta-eliminating lyase family protein [K00600; EC 2.1.2.1]
  thyA (BW21_1298): thymidylate synthase [K00560; EC 2.1.1.45]
  BW21_1916: thymidylate synthase family protein [K00560; EC 2.1.1.45]
  BW21_5619: thymidylate synthase family protein [K00560; EC 2.1.1.45]
  BW21_3498: homocysteine S-methyltransferase family protein [K00548; EC 2.1.1.13]
  metH (BW21_3499): methionine synthase [K00548; EC 2.1.1.13]
